Cardiolipin Biosynthesis CL(15:0/a-17:0/18:2(9Z,11Z)/i-21:0) (SMP0300670)

Organism: Mus musculus
Category: Metabolite Pathway / Metabolic

Summary
Cardiolipin (CL) is an important component of the inner mitochondrial membrane where it constitutes about 20% of the total lipid composition. It is essential for the optimal function of numerous enzymes that are involved in mitochondrial energy metabolism (Wikipedia). Cardiolipin biosynthesis occurs mainly in the mitochondria, but there also exists an alternative synthesis route for CDP-diacylglycerol that takes place in the endoplasmic reticulum. This second route may supplement this pathway. All membrane-localized enzymes are coloured dark green in the image. First, dihydroxyacetone phosphate (or glycerone phosphate) from glycolysis is used by the cytosolic enzyme glycerol-3-phosphate dehydrogenase [NAD(+)] to synthesize sn-glycerol 3-phosphate. Second, the mitochondrial outer membrane enzyme glycerol-3-phosphate acyltransferase esterifies an acyl-group to the sn-1 position of sn-glycerol 3-phosphate to form 1-acyl-sn-glycerol 3-phosphate (lysophosphatidic acid or LPA). Third, the enzyme 1-acyl-sn-glycerol-3-phosphate acyltransferase converts LPA into phosphatidic acid (PA or 1,2-diacyl-sn-glycerol 3-phosphate) by esterifying an acyl-group to the sn-2 position of the glycerol backbone. PA is then transferred to the inner mitochondrial membrane to continue cardiolipin synthesis. Fourth, magnesium-dependent phosphatidate cytidylyltransferase catalyzes the conversion of PA into CDP-diacylglycerol. Fifth, CDP-diacylglycerol--glycerol-3-phosphate 3-phosphatidyltransferase synthesizes phosphatidylglycerophosphate (PGP). Sixth, phosphatidylglycerophosphatase and protein-tyrosine phosphatase dephosphorylates PGP to form phosphatidylglycerol (PG). Last, cardiolipin synthase catalyzes the synthesis of cardiolipin by transferring a phosphatidyl group from a second CDP-diacylglycerol to PG. It requires a divalent metal cation cofactor.

Proteins
Glycerol-3-phosphate dehydrogenase [NAD(+)], cytoplasmic (Gpd1, P13707); Glycerol-3-phosphate dehydrogenase [NAD(+)], cytoplasmic (Gpd1, Q5DTS5); 1-Acyl-sn-glycerol-3-phosphate acyltransferase epsilon (Agpat5, Q9D1E8); 1-acyl-sn-glycerol-3-phosphate acyltransferase epsilon (Agpat5, Q8CGN6); Phosphatidate cytidylyltransferase 2 (Cds2, Q99L43); Phosphatidate cytidylyltransferase 2 (Cds2, Q6NSU1); CDP-diacylglycerol--glycerol-3-phosphate 3-phosphatidyltransferase, mitochondrial (Pgs1, Q8BHF7); CDP-diacylglycerol--glycerol-3-phosphate 3-phosphatidyltransferase, mitochondrial (Pgs1, Q8R4R7); Phosphatidylglycerophosphatase and protein-tyrosine phosphatase 1 (Ptpmt1, Q66GT5); Phosphatidylglycerophosphatase and protein-tyrosine phosphatase 1 (Ptpmt1, Q9D622); Glycerol-3-phosphate acyltransferase; Cardiolipin synthase

Genes in the diagram
Gpam, Crls1

Metabolites
CDP-DG(15:0/15:0); Coenzyme A; Cytidine monophosphate; Cytidine triphosphate; Dihydroxyacetone phosphate; Glycerol 3-phosphate; Hydrogen Ion; LysoPA(15:0/0:0); NAD; NADH; Oleoyl-CoA; PA(15:0/15:0); PG(16:0/16:0); PGP(15:0/15:0); Phosphate; Pyrophosphate; Tetradecanoyl-CoA ; Water

Reactions among these elements
1. Dihydroxyacetone phosphate + NADH => Glycerol 3-phosphate + NAD; catalyst: Glycerol-3-phosphate dehydrogenase [NAD(+)], cytoplasmic (Gpd1)
2. CDP-DG(15:0/15:0) + Glycerol 3-phosphate => PGP(15:0/15:0) + Cytidine monophosphate; catalyst: CDP-diacylglycerol--glycerol-3-phosphate 3-phosphatidyltransferase, mitochondrial

References
PMID 3027100, PMID 3755721, PMID 3015943, PMID 1721057, PMID 16682971, PMID 16141072